LC1_DRAFT (liandut/iAL1080_ModelQCer): Transport, Outer Membrane
Organism: an organism or community that the file does not name
84 reactions and 21 genes.
The model file names no subsystems; reactions are grouped by the subsystem or pathway that their identifiers have in BiGG, VMH, KEGG or MetaCyc, so a group may be only a fragment of its pathway.

1. 3-methylbutanoic acid transport via diffusion (extracellular to periplasm) (3MBtex)
   3-Methylbutanoic acid [extracellular space] <-> 3-Methylbutanoic acid [periplasm]
   Genes: EHJ91859_1 or EHJ94255_1
   MetaNetX MNXR94918

2. 4-Hydroxybenzoate transport (extracellular) (4HBZtex)
   4-Hydroxybenzoate [extracellular space] <-> 4-Hydroxybenzoate [periplasm]
   Genes: EHJ91859_1 or EHJ94255_1
   MetaNetX MNXR95013

3. 6 acetylthiohexanoic acid transport via diffusion  extracellular to periplasm (6ATHAtexi)
   6 acetylthiohexanoic acid [extracellular space] -> 6 acetylthiohexanoic acid [periplasm]
   Genes: EHJ93819_1

4. Ai2 transport, outer membrane (AI2tex)
   (2R,4S)-2-methyl-2,3,3,4-tetrahydroxytetrahydrofuran [extracellular space] <-> (2R,4S)-2-methyl-2,3,3,4-tetrahydroxytetrahydrofuran [periplasm]
   Genes: EHJ91165_1

5. Arsenate transporter (extracellular to periplasm) (ASO4tex)
   Arsenate [extracellular space] <-> Arsenate [periplasm]
   Genes: EHJ91859_1 or EHJ94255_1
   MetaNetX MNXR96076

6. Benzoate transport via diffusion (extracellular to periplasm) (BZtex)
   Benzoate [extracellular space] <-> Benzoate [periplasm]
   Genes: EHJ91859_1 or EHJ94255_1
   Rhea 32811, 32812; MetaNetX MNXR96370

7. Chloramphenicol transport via TolC system (CMtpp)
   Chloramphenicol [periplasm] + H+ [periplasm] -> Chloramphenicol [extracellular space] + H+ [cytosol]
   Genes: (EHJ91320_1 and EHJ91321_1 and EHJ91322_1) or (EHJ92362_1 and EHJ93203_1 and EHJ93204_1) or (EHJ93202_1 and EHJ93203_1 and EHJ93204_1) or (EHJ93202_1 and EHJ93203_1 and EHJ93252_1)
   MetaNetX MNXR96809

8. Cromate transport via diffusion (extracellular to periplasm) (CRO4tex)
   Chromate [extracellular space] <-> Chromate [periplasm]
   Genes: EHJ91859_1 or EHJ94255_1
   Rhea 32819, 32820; MetaNetX MNXR96914

9. Cupper transport via ton system  extracellular (CU2tonex)
   Copper [extracellular space] + H+ [periplasm] -> Copper [periplasm] + H+ [cytosol]
   Genes: EHJ91416_1 and EHJ91733_1

10. Fatty acid (dodecanoate) transport via facilitated irreversible diffusion (extracellular to periplasm) (DDCAtexi)
   Dodecanoate (n-C12:0) [extracellular space] -> Dodecanoate (n-C12:0) [periplasm]
   Genes: EHJ93819_1
   MetaNetX MNXR97211

11. Doxorubicin transport via TolC system (DOXRBCNtpp)
   Doxorubicin [periplasm] + H+ [periplasm] -> Doxorubicin [extracellular space] + H+ [cytosol]
   Genes: (EHJ92362_1 and EHJ93203_1 and EHJ93204_1) or (EHJ93202_1 and EHJ93203_1 and EHJ93204_1)
   MetaNetX MNXR97761

12. FAD transport, outer membrane (FADtex)
   FAD [periplasm] <-> FAD [extracellular space]
   Genes: EHJ91165_1

13. Ferric-dicitrate transport via ton system (extracellular) (FE3DCITtonex)
   Fe(III)dicitrate [extracellular space] + H+ [periplasm] -> Fe(III)dicitrate [periplasm] + H+ [cytosol]
   Genes: EHJ91733_1 or (EHJ91416_1 and EHJ91733_1) or (EHJ91416_1 and EHJ91733_1 and EHJ94544_1) or (EHJ91733_1 and EHJ91734_1 and EHJ94544_1)
   MetaNetX MNXR99509

14. Fe-enterobactin transport via ton system (extracellular) (FEENTERtonex)
   Fe-enterobactin [extracellular space] + H+ [periplasm] -> Fe-enterobactin [periplasm] + H+ [cytosol]
   Genes: EHJ91733_1 or EHJ91734_1 or (EHJ91416_1 and EHJ91733_1) or (EHJ91733_1 and EHJ91734_1) or (EHJ91417_1 and EHJ91733_1 and EHJ91734_1)
   MetaNetX MNXR99549

15. Ferroxamine transport via ton system (extracellular) (FEOXAMtonex)
   Generic ferrioxamine-Fe-III [extracellular space] + H+ [periplasm] -> Generic ferrioxamine-Fe-III [periplasm] + H+ [cytosol]
   Genes: EHJ91733_1 or (EHJ91734_1 and EHJ93412_1) or (EHJ91416_1 and EHJ91733_1 and EHJ93412_1) or (EHJ91733_1 and EHJ91734_1 and EHJ93412_1) or (EHJ91417_1 and EHJ91733_1 and EHJ91734_1 and EHJ93416_1)
   MetaNetX MNXR143102

16. FMN transport, outer membrane (FMNtex)
   FMN C17H19N4O9P [periplasm] <-> FMN C17H19N4O9P [extracellular space]
   Genes: EHJ91165_1

17. Fusidic acid transport via TolC system (FUSAtpp)
   Fusidic acid [periplasm] + H+ [periplasm] -> Fusidic acid [extracellular space] + H+ [cytosol]
   Genes: (EHJ92362_1 and EHJ93203_1 and EHJ93204_1) or (EHJ93202_1 and EHJ93203_1 and EHJ93204_1)
   MetaNetX MNXR99718

18. Guanine transport via diffusion (extracellular to periplasm) (GUAtex)
   Guanine [extracellular space] <-> Guanine [periplasm]
   Genes: EHJ91859_1 or EHJ94255_1
   MetaNetX MNXR100465

19. Hexadecanoate transport via facilitated irreversible diffusion (extracellular to periplasm) (HDCAtexi)
   Hexadecanoate (n-C16:0) [extracellular space] -> Hexadecanoate (n-C16:0) [periplasm]
   Genes: EHJ93819_1
   Rhea 45256, 45257; MetaNetX MNXR99101

20. Hexadecenoate transport via facilitated irreversible diffusion (extracellular to periplasm) (HDCEAtexi)
   Hexadecenoate (n-C16:1) [extracellular space] -> Hexadecenoate (n-C16:1) [periplasm]
   Genes: EHJ93819_1
   MetaNetX MNXR99102

21. Heptanoate transport via diffusion  extracellular to periplasm (HPAtexi)
   Heptanoate [extracellular space] -> Heptanoate [periplasm]
   Genes: EHJ93819_1

22. Linoleic acid  n C182  transport periplasm (LNLCtexi)
   Linoleic acid (all cis C18:2) n-6 [extracellular space] -> Linoleic acid (all cis C18:2) n-6 [periplasm]
   Genes: EHJ93819_1

23. Nonanoate transport via diffusion  extracellular to periplasm (NONAtexi)
   Nonanoate [extracellular space] -> Nonanoate [periplasm]
   Genes: EHJ93819_1

24. Octadecanoate transport via facilitated irreversible diffusion (extracellular to periplasm) (OCDCAtexi)
   Octadecanoate (n-C18:0) [extracellular space] -> Octadecanoate (n-C18:0) [periplasm]
   Genes: EHJ93819_1
   Rhea 39807, 39808; MetaNetX MNXR99109

25. Octadecenoate (n-C18:1) transport via facilitated irreversible diffusion (extracellular to periplasm) (OCDCEAtexi)
   Octadecenoate (n-C18:1) [extracellular space] -> Octadecenoate (n-C18:1) [periplasm]
   Genes: EHJ93819_1
   Rhea 33655, 33656; MetaNetX MNXR99110

26. Oxalate:Formate antiporter (extracellular to periplasm) (OXFOtex)
   Oxalate [extracellular space] <-> Oxalate [periplasm]
   Genes: EHJ91859_1 or EHJ94255_1
   MetaNetX MNXR102238

27. 1  Phenyldecanoic acid transport via diffusion  extracellular to periplasm (PHEDCAtexi)
   10 Phenyldecanoic acid [extracellular space] -> 10 Phenyldecanoic acid [periplasm]
   Genes: EHJ93819_1

28. 7 Phenylheptanoic acid transport via diffusion  extracellular to periplasm (PHEHPAtexi)
   7 Phenylheptanoic acid [extracellular space] -> 7 Phenylheptanoic acid [periplasm]
   Genes: EHJ93819_1

29. 6 Phenylhexanoic transport via diffusion  extracellular to periplasm (PHEHXAtexi)
   6 Phenylhexanoic acid [extracellular space] -> 6 Phenylhexanoic acid [periplasm]
   Genes: EHJ93819_1

30. Heme ton dependend transport system  extracellular to periplasm (PHEMEtonex)
   H+ [periplasm] + Protoheme [extracellular space] -> H+ [cytosol] + Protoheme [periplasm]
   Genes: EHJ91416_1 and EHJ91733_1 and EHJ94659_1

31. 9 Phenylnonanoic acid transport via diffusion  extracellular to periplasm (PHENONAtexi)
   9 Phenylnonanoic acid [extracellular space] -> 9 Phenylnonanoic acid [periplasm]
   Genes: EHJ93819_1

32. 8 Phenyloctanoic acid transport via diffusion  extracellular to periplasm (PHEOCTAtexi)
   8 Phenyloctanoic acid [extracellular space] -> 8 Phenyloctanoic acid [periplasm]
   Genes: EHJ93819_1

33. 5 Phenylvaleric acid transport via diffusion  extracellular to periplasm (PHEPTtexi)
   5 phenylvaleric acid [extracellular space] -> 5 phenylvaleric acid [periplasm]
   Genes: EHJ93819_1

34. Propanol transport via diffusion (extracellular to periplasm) (PPOHtex)
   1-Propanol [extracellular space] <-> 1-Propanol [periplasm]
   Genes: EHJ91859_1 or EHJ94255_1
   MetaNetX MNXR103125

35. Pentanoate transport via diffusion (extracellular to periplasm) (PTAtex)
   Pentanoate [extracellular space] <-> Pentanoate [periplasm]
   Genes: EHJ91859_1 or EHJ94255_1
   MetaNetX MNXR103320

36. 6E  Octadec 6 enoic acid transport via facilitated irreversible diffusion  extracellular to periplasm (PTSLAtexi)
   Petroselaidic acid [extracellular space] -> Petroselaidic acid [periplasm]
   Genes: EHJ93819_1

37. Salmochelin S4 Fe III transport via ton system extracellular (SALCHS4FEtonex)
   H+ [periplasm] + Salmochelin-S4-Fe-III [extracellular space] -> H+ [cytosol] + Salmochelin-S4-Fe-III [periplasm]
   Genes: EHJ91734_1 or (EHJ91733_1 and EHJ91734_1) or (EHJ91734_1 and EHJ92706_1) or (EHJ91733_1 and EHJ91734_1 and EHJ92706_1)
   MetaNetX MNXR104258

38. Siroheme ton dependend transport system  extracellular to periplasm (SHEMEtonex)
   H+ [periplasm] + Siroheme [extracellular space] -> H+ [cytosol] + Siroheme [periplasm]
   Genes: EHJ91416_1 and EHJ91733_1 and EHJ94659_1

39. Toluene  outer membrane porin transport (TOLtex)
   Toluene [extracellular space] <-> Toluene [periplasm]
   Genes: EHJ91859_1 or EHJ94255_1
   MetaNetX MNXR104917

40. Tetradecanoate transport via facilitated irreversible diffusion (extracellular to periplasm) (TTDCAtexi)
   Tetradecanoate (n-C14:0) [extracellular space] -> Tetradecanoate (n-C14:0) [periplasm]
   Genes: EHJ93819_1
   MetaNetX MNXR99092

41. Tetradecenoate transport via facilitated irreversible diffusion (extracellular to periplasm) (TTDCEAtexi)
   Tetradecenoate (n-C14:1) [extracellular space] -> Tetradecenoate (n-C14:1) [periplasm]
   Genes: EHJ93819_1
   MetaNetX MNXR99096

42. Tetracycline transport via TolC system (TTRCYCtpp)
   H+ [periplasm] + Tetracycline [periplasm] -> H+ [cytosol] + Tetracycline [extracellular space]
   Genes: (EHJ91320_1 and EHJ91321_1 and EHJ91322_1) or (EHJ92362_1 and EHJ93203_1 and EHJ93204_1) or (EHJ93202_1 and EHJ93203_1 and EHJ93204_1) or (EHJ93202_1 and EHJ93203_1 and EHJ93252_1)
   MetaNetX MNXR104977

43. Vacenic acid  transport via  extracellular to periplasm (VACCtex)
   Vaccenic acid [extracellular space] -> Vaccenic acid [periplasm]
   Genes: EHJ93819_1

44. Novobiocin transport via diffusion (extracellular to periplasm) (NOVBCNtex)
   Novobiocin [extracellular space] <-> Novobiocin [periplasm]
   Genes: none (spontaneous)
   Rhea 35175, 35176; MetaNetX MNXR102008

45. Novobiocin transport via TolC system (NOVBCNtpp)
   H+ [periplasm] + Novobiocin [periplasm] -> H+ [cytosol] + Novobiocin [extracellular space]
   Genes: (EHJ92362_1 and EHJ93203_1 and EHJ93204_1) or (EHJ93202_1 and EHJ93203_1 and EHJ93204_1)
   MetaNetX MNXR102009

Boundary reactions, extracellular space, both ways: 2,5-diketo-D-gluconate; 3-Oxoadipate; Adenosine; L alaninylhistidine; L alaninylleucine; L alaninylthreonine; L alaninyltryptophan; Ampicillin; R R 2 3 Butanediol; L-Carnosine; Trans-Cinnamate; Coniferol; L Ectoine; Ferulate; Glycol; L glycinylglutamine; L glycinylglutamate; Glycylglycine; L Glycinylmethionine; Glycylphenylalanine; L glycinylserine; L histidinylglycine; L histidinylhistidine; Inosine; Leucylleucine; 5-Methylcytosine; M-Xylene; Phenylethyl alcohol; Diphosphate; P-methyltoluene.

Boundary reactions, periplasm, leaves the system: Cellulose (n=4 repeating units).

Boundary reactions, periplasm, both ways: 3 Hydroxy 4 acetylthiobutanoic acid; Indole 3 acetate; (R)-3-Hydroxybutanoate; 3 hydroxyheptanoic acid; 3 Hydroxy 6 phenylhexanoic acid; 3 Hydroxy 8 phenyloctanoic acid.

Boundary reactions, extracellular space, leaves the system: Maltohexaose; 2 4 6 Trinitrotoluene.